Pathway: Histidine metabolism - Aquimarina sp. AD1
KEGG pathway aqa00340
Organism: Aquimarina sp. AD1 (Prokaryotes > Bacteria > Bacteroidota > Aquimarina)
Derived from the reference map by orthology, which does not show that the pathway is active here.
Class: Metabolism > Amino acid metabolism

## Histidine biosynthesis, PRPP => histidine (module M00026, complete in this genome)
(1) 5-Phospho-alpha-D-ribose 1-diphosphate <=> 1-(5-Phospho-D-ribosyl)-ATP. 1-(5-Phospho-D-ribosyl)-ATP + Diphosphate <=> ATP + 5-Phospho-alpha-D-ribose 1-diphosphate (R01071, EC 2.4.2.17). Catalysed by ATP phosphoribosyltransferase: D1815_06750.
(2) 1-(5-Phospho-D-ribosyl)-ATP => Phosphoribosyl-AMP. 1-(5-Phospho-D-ribosyl)-ATP + H2O <=> Phosphoribosyl-AMP + Diphosphate (R04035, EC 3.6.1.31). Catalysed by phosphoribosyl-AMP cyclohydrolase / phosphoribosyl-ATP pyrophosphohydrolase: D1815_06705.
(3) Phosphoribosyl-AMP => 5-(5-Phospho-D-ribosylaminoformimino)-1-(5-phosphoribosyl)-imidazole-4-carboxamide. Phosphoribosyl-AMP + H2O <=> 5-(5-Phospho-D-ribosylaminoformimino)-1-(5-phosphoribosyl)-imidazole-4-carboxamide (R04037, EC 3.5.4.19). Catalysed by phosphoribosyl-AMP cyclohydrolase / phosphoribosyl-ATP pyrophosphohydrolase: D1815_06705.
(4) 5-(5-Phospho-D-ribosylaminoformimino)-1-(5-phosphoribosyl)-imidazole-4-carboxamide <=> N-(5'-Phospho-D-1'-ribulosylformimino)-5-amino-1-(5''-phospho-D-ribosyl)-4-imidazolecarboxamide (R04640, EC 5.3.1.16). Catalysed by phosphoribosylformimino-5-aminoimidazole carboxamide ribotide isomerase: hisA (D1815_06720).
(5) N-(5'-Phospho-D-1'-ribulosylformimino)-5-amino-1-(5''-phospho-D-ribosyl)-4-imidazolecarboxamide => D-erythro-1-(Imidazol-4-yl)glycerol 3-phosphate. N-(5'-Phospho-D-1'-ribulosylformimino)-5-amino-1-(5''-phospho-D-ribosyl)-4-imidazolecarboxamide + L-Glutamine <=> D-erythro-1-(Imidazol-4-yl)glycerol 3-phosphate + 1-(5'-Phosphoribosyl)-5-amino-4-imidazolecarboxamide + L-Glutamate (R04558, EC 4.3.2.10). Catalysed by imidazole glycerol-phosphate synthase subunit HisF: hisF (D1815_06710); imidazole glycerol-phosphate synthase subunit HisH: hisH (D1815_06725).
(6) D-erythro-1-(Imidazol-4-yl)glycerol 3-phosphate => 3-(Imidazol-4-yl)-2-oxopropyl phosphate. D-erythro-1-(Imidazol-4-yl)glycerol 3-phosphate <=> 3-(Imidazol-4-yl)-2-oxopropyl phosphate + H2O (R03457, EC 4.2.1.19). Catalysed by imidazoleglycerol-phosphate dehydratase / histidinol-phosphatase: hisB (D1815_06730).
(7) 3-(Imidazol-4-yl)-2-oxopropyl phosphate <=> L-Histidinol phosphate. L-Histidinol phosphate + 2-Oxoglutarate <=> 3-(Imidazol-4-yl)-2-oxopropyl phosphate + L-Glutamate (R03243, EC 2.6.1.9). Catalysed by histidinol-phosphate aminotransferase: D1815_06460, hisC (D1815_06735).
(8) L-Histidinol phosphate => L-Histidinol. L-Histidinol phosphate + H2O <=> L-Histidinol + Orthophosphate (R03013, EC 3.1.3.15). Catalysed by imidazoleglycerol-phosphate dehydratase / histidinol-phosphatase: hisB.
(9) L-Histidinol => L-Histidinal. L-Histidinol + NAD+ <=> L-Histidinal + NADH + H+ (R03012, EC 1.1.1.23). Catalysed by histidinol dehydrogenase: hisD (D1815_06745).
(10) L-Histidinal => L-Histidine. L-Histidinal + H2O + NAD+ <=> L-Histidine + NADH + H+ (R01163, EC 1.1.1.23). Catalysed by histidinol dehydrogenase: hisD.

## Histidine degradation, histidine => N-formiminoglutamate => glutamate (module M00045, complete in this genome)
(1) L-Histidine => Urocanate. L-Histidine <=> Urocanate + Ammonia (R01168, EC 4.3.1.3). Catalysed by histidine ammonia-lyase: hutH (D1815_06845), D1815_07555.
(2) Urocanate => 4-Imidazolone-5-propanoate. 4-Imidazolone-5-propanoate <=> Urocanate + H2O (R02914, EC 4.2.1.49). Catalysed by urocanate hydratase: D1815_06855.
(3) 4-Imidazolone-5-propanoate => N-Formimino-L-glutamate. 4-Imidazolone-5-propanoate + H2O <=> N-Formimino-L-glutamate (R02288, EC 3.5.2.7). Catalysed by imidazolonepropionase: hutI (D1815_06850).
(4) N-Formimino-L-glutamate => N-Formyl-L-glutamate. Reaction R02286. No gene is listed for this step.
(5) N-Formyl-L-glutamate => L-Glutamate. Reaction R00525. No gene is listed for this step.
* Alternative to steps 4-5: N-Formimino-L-glutamate => L-Glutamate. N-Formimino-L-glutamate + H2O <=> L-Glutamate + Formamide (R02285, EC 3.5.3.8). Catalysed by formiminoglutamase: hutG (D1815_06860).

## Further reactions
* L-Histidine => Hercynine. L-Histidine + 3 S-Adenosyl-L-methionine + H+ <=> Hercynine + 3 S-Adenosyl-L-homocysteine (R01169, EC 2.1.1.44). Catalysed by L-histidine Nalpha-methyltransferase: egtD (D1815_20260).
* Imidazole-4-acetaldehyde => Imidazole-4-acetate. Imidazole-4-acetaldehyde + NAD+ + H2O <=> Imidazole-4-acetate + NADH + H+ (R04065, EC 1.2.1.3). Catalysed by aldehyde dehydrogenase (NAD+): D1815_22160.

## Modules complete in this genome
* Histidine biosynthesis, PRPP => histidine (M00026)
* Histidine degradation, histidine => N-formiminoglutamate => glutamate (M00045)
